BiGGr 562_29139: Glyoxylate Metabolism
Organism: Escherichia coli (genome 562.29139)
5 reactions and 4 genes.
The model file names no subsystems; reactions are grouped by the subsystem or pathway that their identifiers have in BiGG, VMH, KEGG or MetaCyc, so a group may be only a fragment of its pathway.

1. glycerate kinase (GLYCK), EC 2.7.1.31
   ATP(4-) + D-glycerate → 3-phosphonato-D-glycerate(3-) + ADP(3-) + hydron  (cytosol)
   Genes: MJBMFKBN_04392

2. glyoxalate carboligase (GLXCL), EC 4.1.1.47
   2 glyoxylate + hydron → 2-hydroxy-3-oxopropanoate + carbon dioxide  (cytosol)
   Genes: MJBMFKBN_04397

3. Glycolate dehydrogenase (NAD) (GLYCLTDx), EC 1.1.1.26, 1.1.1.29, 1.1.1.79
   glyoxylate + hydron + NADH(2-) → glycolate + NAD(1-)  (cytosol)
   Genes: MJBMFKBN_01028 or MJBMFKBN_03762

4. Glycolate dehydrogenase (NADP) (GLYCLTDy), EC 1.1.1.79
   glyoxylate + hydron + NADPH(4-) → glycolate + NADP(3-)  (cytosol)
   Genes: MJBMFKBN_03762 or MJBMFKBN_01028

5. Dehydroglycine Hydratase (DHGLYH)
   dehydroglycinate + water + hydron → glyoxylate + ammonium  (cytosol)
   Genes: none (spontaneous)